Carbapenem biosynthesis - Xanthomonas citri pv. citri MN11
KEGG pathway xcr00332
Organism: Xanthomonas citri pv. citri MN11 (Prokaryotes > Bacteria > other Gammaproteobacteria > Xanthomonas)
The steps and any description are KEGG's general ones. This genome's genes are matched to them by orthology.
Class: Metabolism > Biosynthesis of other secondary metabolites

Carbapenems are broad-spectrum beta-lactam antibiotics, which are often considered as the antibiotics of last resort. A naturally occurring carbapenem, thienamycin, was first discovered in Streptomyces cattleya. This diagram shows how a simple carbapenem, carbapenem-3-carboxylate, is synthesized from malonyl-CoA and pyrroline-5-carboxylate. For structurally complex carbapenems, such as thienamycin, olivanic acid, epi-thienamycin and carbapenems of the OA-6129 group, uncertainty remains about the mechanism and timing for the inversion of the C-5 carbapenam bridgehead, the desaturation of the C-2/C-3 bond and the attachment of the C-2 and C-6 side chains.

## Reactions
L-Glutamate => L-Glutamyl 5-phosphate. ATP + L-Glutamate <=> ADP + L-Glutamyl 5-phosphate (R00239, EC 2.7.2.11). Catalysed by glutamate 5-kinase: J163_02500.
L-Glutamyl 5-phosphate => L-Glutamate 5-semialdehyde. L-Glutamate 5-semialdehyde + Orthophosphate + NADP+ <=> L-Glutamyl 5-phosphate + NADPH + H+ (R03313, EC 1.2.1.41). Catalysed by glutamate-5-semialdehyde dehydrogenase: J163_02499.
